# Valine, leucine and isoleucine biosynthesis - Bacillus anthracis A0248
KEGG pathway bai00290
Organism: Bacillus anthracis A0248 (Prokaryotes > Bacteria > Bacilli > Bacillus)
Projected from a reference pathway through KEGG orthologs, so not all of it need apply to this organism.
Class: Metabolism > Amino acid metabolism

Valine/isoleucine biosynthesis, pyruvate => valine / 2-oxobutanoate => isoleucine (module M00019, complete in this genome)
Step 1: Pyruvate => (S)-2-Acetolactate. (S)-2-Acetolactate + CO2 <=> 2 Pyruvate (R00226, EC 2.2.1.6). Catalysed by acetolactate synthase I/II/III large subunit: alsS (BAA_0972), ilvB (BAA_1484), ilvB2 (BAA_1919); acetolactate synthase I/III small subunit: ilvN (BAA_1485), BAA_1920.
Step 2: (S)-2-Acetolactate <=> 3-Hydroxy-3-methyl-2-oxobutanoic acid (R05071, EC 1.1.1.86). Catalysed by ketol-acid reductoisomerase: ilvC1 (BAA_1486), ilvC2 (BAA_1921).
Step 3: 3-Hydroxy-3-methyl-2-oxobutanoic acid <=> (R)-2,3-Dihydroxy-3-methylbutanoate. (R)-2,3-Dihydroxy-3-methylbutanoate + NADP+ <=> 3-Hydroxy-3-methyl-2-oxobutanoic acid + NADPH + H+ (R04440, EC 1.1.1.86). Catalysed by ketol-acid reductoisomerase: ilvC1, ilvC2.
* Alternative to steps 2-3: (S)-2-Acetolactate => (R)-2,3-Dihydroxy-3-methylbutanoate. (R)-2,3-Dihydroxy-3-methylbutanoate + NADP+ <=> (S)-2-Acetolactate + NADPH + H+ (R04439, EC 1.1.1.86). Catalysed by ketol-acid reductoisomerase: ilvC1, ilvC2.
Step 4: (R)-2,3-Dihydroxy-3-methylbutanoate => 3-Methyl-2-oxobutanoic acid. (R)-2,3-Dihydroxy-3-methylbutanoate <=> 3-Methyl-2-oxobutanoic acid + H2O (R04441, EC 4.2.1.9). Catalysed by dihydroxy-acid dehydratase: ilvD (BAA_1922).
Step 5: 3-Methyl-2-oxobutanoic acid => L-Valine. L-Valine + 2-Oxoglutarate <=> 3-Methyl-2-oxobutanoic acid + L-Glutamate (R01214, EC 2.6.1.42). Catalysed by branched-chain amino acid aminotransferase: ilvE1 (BAA_1483), ilvE2 (BAA_1918).
Step 6: New starting compound: 2-Oxobutanoate => (S)-2-Aceto-2-hydroxybutanoate. Pyruvate + 2-Oxobutanoate <=> (S)-2-Aceto-2-hydroxybutanoate + CO2 (R08648, EC 2.2.1.6). Catalysed by acetolactate synthase I/II/III large subunit: alsS, ilvB, ilvB2; acetolactate synthase I/III small subunit: ilvN, BAA_1920.
Step 7: (S)-2-Aceto-2-hydroxybutanoate <=> (R)-3-Hydroxy-3-methyl-2-oxopentanoate (R05069, EC 1.1.1.86). Catalysed by ketol-acid reductoisomerase: ilvC1, ilvC2.
Step 8: (R)-3-Hydroxy-3-methyl-2-oxopentanoate <=> (R)-2,3-Dihydroxy-3-methylpentanoate. (R)-2,3-Dihydroxy-3-methylpentanoate + NADP+ <=> (R)-3-Hydroxy-3-methyl-2-oxopentanoate + NADPH + H+ (R05068, EC 1.1.1.86). Catalysed by ketol-acid reductoisomerase: ilvC1, ilvC2.
Step 9: (R)-2,3-Dihydroxy-3-methylpentanoate => (S)-3-Methyl-2-oxopentanoic acid. (R)-2,3-Dihydroxy-3-methylpentanoate <=> (S)-3-Methyl-2-oxopentanoic acid + H2O (R05070, EC 4.2.1.9). Catalysed by dihydroxy-acid dehydratase: ilvD.
Step 10: (S)-3-Methyl-2-oxopentanoic acid => L-Isoleucine. L-Isoleucine + 2-Oxoglutarate <=> (S)-3-Methyl-2-oxopentanoic acid + L-Glutamate (R02199, EC 2.6.1.42). Catalysed by branched-chain amino acid aminotransferase: ilvE1, ilvE2.

Leucine biosynthesis, 2-oxoisovalerate => 2-oxoisocaproate (module M00432, complete in this genome)
Step 1: 3-Methyl-2-oxobutanoic acid + Acetyl-CoA => alpha-Isopropylmalate. alpha-Isopropylmalate + CoA <=> Acetyl-CoA + 3-Methyl-2-oxobutanoic acid + H2O (R01213, EC 2.3.3.13). Catalysed by 2-isopropylmalate synthase: leuA (BAA_1487).
Step 2: alpha-Isopropylmalate <=> (2R,3S)-3-Isopropylmalate. alpha-Isopropylmalate <=> 2-Isopropylmaleate + H2O (R03968, EC 4.2.1.33). Catalysed by 3-isopropylmalate/(R)-2-methylmalate dehydratase large subunit: leuC (BAA_1489); 3-isopropylmalate/(R)-2-methylmalate dehydratase small subunit: leuD (BAA_1490). Then: (2R,3S)-3-Isopropylmalate <=> 2-Isopropylmaleate + H2O (R04001, EC 4.2.1.33). Catalysed by 3-isopropylmalate/(R)-2-methylmalate dehydratase large subunit: leuC; 3-isopropylmalate/(R)-2-methylmalate dehydratase small subunit: leuD.
Step 3: (2R,3S)-3-Isopropylmalate => 4-Methyl-2-oxopentanoate. (2R,3S)-3-Isopropylmalate + NAD+ <=> (2S)-2-Isopropyl-3-oxosuccinate + NADH + H+ (R04426, EC 1.1.1.85). Catalysed by 3-isopropylmalate dehydrogenase: leuB (BAA_1488). Then: 4-Methyl-2-oxopentanoate + CO2 <=> (2S)-2-Isopropyl-3-oxosuccinate (R01652). Non-enzymatic.

Isoleucine biosynthesis, pyruvate => 2-oxobutanoate (module M00535, partly present)
Step 1: Pyruvate => (R)-2-Methylmalate. Reaction R07399. No gene is listed for this step.
Step 2: (R)-2-Methylmalate => 2-Methylmaleate. (R)-2-Methylmalate <=> 2-Methylmaleate + H2O (R03896, EC 4.2.1.35). Catalysed by 3-isopropylmalate/(R)-2-methylmalate dehydratase large subunit: leuC; 3-isopropylmalate/(R)-2-methylmalate dehydratase small subunit: leuD.
Step 3: 2-Methylmaleate => D-erythro-3-Methylmalate. 2-Methylmaleate + H2O <=> D-erythro-3-Methylmalate (R03898, EC 4.2.1.35). Catalysed by 3-isopropylmalate/(R)-2-methylmalate dehydratase large subunit: leuC; 3-isopropylmalate/(R)-2-methylmalate dehydratase small subunit: leuD.
Step 4: D-erythro-3-Methylmalate => 2-Oxobutanoate. 2-Oxobutanoate + CO2 + NADH + H+ <=> D-erythro-3-Methylmalate + NAD+ (R00994, EC 1.1.1.85). Catalysed by 3-isopropylmalate dehydrogenase: leuB.

Further reactions
* L-Threonine => 2-Oxobutanoate. L-Threonine <=> 2-Oxobutanoate + Ammonia (R00996, EC 4.3.1.19). Catalysed by threonine dehydratase: ilvA (BAA_1923), tdcB (BAA_2526).
* 3-Methyl-2-oxobutanoic acid => L-Valine. L-Valine + H2O + NAD+ <=> 3-Methyl-2-oxobutanoic acid + Ammonia + NADH + H+ (R01434, EC 1.4.1.9). Catalysed by leucine dehydrogenase: BAA_4406.
* (S)-3-Methyl-2-oxopentanoic acid => L-Isoleucine. L-Isoleucine + NAD+ + H2O <=> (S)-3-Methyl-2-oxopentanoic acid + Ammonia + NADH + H+ (R02196, EC 1.4.1.9). Catalysed by leucine dehydrogenase: BAA_4406.
* L-Leucine <=> 4-Methyl-2-oxopentanoate. L-Leucine + H2O + NAD+ <=> 4-Methyl-2-oxopentanoate + Ammonia + NADH + H+ (R01088, EC 1.4.1.9). Catalysed by leucine dehydrogenase: BAA_4406.
* L-Leucine <=> 4-Methyl-2-oxopentanoate. L-Leucine + 2-Oxoglutarate <=> 4-Methyl-2-oxopentanoate + L-Glutamate (R01090, EC 2.6.1.42). Catalysed by branched-chain amino acid aminotransferase: ilvE1, ilvE2.

Modules complete in this genome
* Valine/isoleucine biosynthesis, pyruvate => valine / 2-oxobutanoate => isoleucine (M00019)
* Isoleucine biosynthesis, threonine => 2-oxobutanoate => isoleucine (M00570)
* Leucine biosynthesis, 2-oxoisovalerate => 2-oxoisocaproate (M00432)
